A KEGG organism pathway
Organism: Sulfitobacter sp. TCYB15 (Prokaryotes > Bacteria > Alphaproteobacteria > Sulfitobacter)
Genes are placed on KEGG's reference pathway by orthology. The organism may not use every step.
Only part of this genome's gene assignments is listed here.

[Reactions]
  GDP-mannose => GDP-4-dehydro-6-deoxy-D-mannose. GDP-mannose <=> GDP-4-dehydro-6-deoxy-D-mannose + H2O (R00888, EC 4.2.1.47). Catalysed by GDPmannose 4,6-dehydratase: gmd (ABM428_14240).
  D-Glyceraldehyde 3-phosphate <=> Glycerone phosphate (R01015, EC 5.3.1.1). Catalysed by triosephosphate isomerase (TIM): tpiA (ABM428_08180).
  D-Mannose => D-Mannose 6-phosphate. Protein N(pi)-phospho-L-histidine + D-Mannose <=> Protein histidine + D-Mannose 6-phosphate (R02630, EC 2.7.1.191). Catalysed by mannose PTS system EIIA component: ABM428_13770.
  alpha-D-Glucose <=> D-Fructose (R00878, EC 5.3.1.5). Catalysed by xylose isomerase: xylA (ABM428_01745).
  Mannitol <=> D-Fructose. Mannitol + NAD+ <=> D-Fructose + NADH + H+ (R00868, EC 1.1.1.67). Catalysed by mannitol 2-dehydrogenase: ABM428_08965.

This pathway is Fructose and mannose metabolism - Sulfitobacter sp. TCYB15.
KEGG pathway suly00051
Class: Metabolism > Carbohydrate metabolism
